Cardiolipin Biosynthesis CL(16:1(9Z)/18:1(9Z)/18:2(9Z,12Z)/22:6(4Z,7Z,10Z,13Z,16Z,19Z)) (SMP0210083)

Organism: Homo sapiens
Category: Metabolite Pathway / Metabolic

Description:
Cardiolipin (CL) is an important component of the inner mitochondrial membrane where it constitutes about 20% of the total lipid composition. It is essential for the optimal function of numerous enzymes that are involved in mitochondrial energy metabolism (Wikipedia). Cardiolipin biosynthesis occurs mainly in the mitochondria, but there also exists an alternative synthesis route for CDP-diacylglycerol that takes place in the endoplasmic reticulum. This second route may supplement this pathway. All membrane-localized enzymes are coloured dark green in the image. First, dihydroxyacetone phosphate (or glycerone phosphate) from glycolysis is used by the cytosolic enzyme glycerol-3-phosphate dehydrogenase [NAD(+)] to synthesize sn-glycerol 3-phosphate. Second, the mitochondrial outer membrane enzyme glycerol-3-phosphate acyltransferase esterifies an acyl-group to the sn-1 position of sn-glycerol 3-phosphate to form 1-acyl-sn-glycerol 3-phosphate (lysophosphatidic acid or LPA). Third, the enzyme 1-acyl-sn-glycerol-3-phosphate acyltransferase converts LPA into phosphatidic acid (PA or 1,2-diacyl-sn-glycerol 3-phosphate) by esterifying an acyl-group to the sn-2 position of the glycerol backbone. PA is then transferred to the inner mitochondrial membrane to continue cardiolipin synthesis. Fourth, magnesium-dependent phosphatidate cytidylyltransferase catalyzes the conversion of PA into CDP-diacylglycerol. Fifth, CDP-diacylglycerol--glycerol-3-phosphate 3-phosphatidyltransferase synthesizes phosphatidylglycerophosphate (PGP). Sixth, phosphatidylglycerophosphatase and protein-tyrosine phosphatase dephosphorylates PGP to form phosphatidylglycerol (PG). Last, cardiolipin synthase catalyzes the synthesis of cardiolipin by transferring a phosphatidyl group from a second CDP-diacylglycerol to PG. It requires a divalent metal cation cofactor.

References:
PMID 16678169, PMID 21173190, PMID 22409430, PMID 16460752, PMID 24549054, PMID 7772607, PMID 14702039, PMID 17974005